Phenylalanine metabolism in Rothia mucilaginosa ATCC 25296
Subsystem of AGORA2 Rothia mucilaginosa ATCC 25296, a genome-scale metabolic model of Rothia mucilaginosa ATCC 25296, version 2.01. It holds 12 reactions and 13 genes.

1. 3-deoxy-D-arabino-heptulosonate 7-phosphate synthetase (DDPA), EC 4.1.2.15
   D-Erythrose 4-phosphate + H2O + Phosphoenolpyruvate -> 2-Dehydro-3-deoxy-D-arabino-heptonate 7-phosphate + phosphate  (cytosol)
   Genes: unknown gene and ROTMU0001_RS01430 and unknown gene
   MetaNetX MNXR1486

2. 3-dehydroquinate synthase (DHQS), EC 4.2.3.4
   2-Dehydro-3-deoxy-D-arabino-heptonate 7-phosphate -> 3-Dehydroquinate + phosphate  (cytosol)
   Genes: aroB or aroB
   MetaNetX MNXR1594

3. 3-dehydroquinate dehydratase, irreversible (DHQTi), EC 4.2.1.10
   3-Dehydroquinate -> 3-Dehydroshikimate + H2O  (cytosol)
   Genes: aroQ or aroQ
   MetaNetX MNXR55233

4. shikimate dehydrogenase (SHK3Dr), EC 1.1.1.25
   3-Dehydroshikimate + H+ + NADPH <-> NADP+ + Shikimate  (cytosol)
   Genes: ROTMU0001_RS06195 or ROTMU0001_RS02510 or ROTMU0001_RS02695 or ROTMU0001_RS02695 or ROTMU0001_RS02510
   MetaNetX MNXR55917

5. shikimate kinase (SHKK), EC 2.7.1.71
   ATP + Shikimate -> ADP + H+ + Shikimate 5-phosphate  (cytosol)
   Genes: 553201.3.1193_1.peg
   MetaNetX MNXR4842

6. 3-phosphoshikimate 1-carboxyvinyltransferase (PSCVT), EC 2.5.1.19
   Phosphoenolpyruvate + Shikimate 5-phosphate <-> 5-O-(1-Carboxyvinyl)-3-phosphoshikimate + phosphate  (cytosol)
   Genes: 553201.3.1087_6.peg
   MetaNetX MNXR4464

7. chorismate synthase (CHORS), EC 4.2.3.5
   5-O-(1-Carboxyvinyl)-3-phosphoshikimate -> chorismate + phosphate  (cytosol)
   Genes: 553201.3.1194_9.peg
   MetaNetX MNXR1160

8. chorismate mutase (CHORM), EC 5.4.99.5
   chorismate -> Prephenate  (cytosol)
   Genes: 553201.3.1051_10.peg
   MetaNetX MNXR1159

9. L-arogenate:2-oxoglutarate aminotransferase (LARGNAT), EC 2.6.1.57
   L-Arogenate + Oxaloacetate <-> L-aspartate + Prephenate  (cytosol)
   Genes: 553201.3.841_21.peg
   MetaNetX MNXR8691

10. prephenate dehydratase (PPNDH), EC 4.2.1.51
   H+ + Prephenate -> CO2 + H2O + keto-phenylpyruvate  (cytosol)
   Genes: 553201.3.205_13.peg
   MetaNetX MNXR4404

11. Phenylalanine Transaminase (PHETA1), EC 2.6.1.1, 2.6.1.42, 2.6.1.5, 2.6.1.57, 2.6.1.58, 2.6.1.9
   2-Oxoglutarate + L-phenylalanine <-> L-glutamate + keto-phenylpyruvate  (cytosol)
   Genes: 553201.3.841_21.peg
   Rhea 25155; KEGG R00694; MetaNetX MNXR102631

12. Phenylpyruvate:Oxygen Oxidoreductase (Hydroxylating, Decarboxylating) (PPOR), EC 1.13.11.27
   O2 + keto-phenylpyruvate -> 2-Hydroxyphenylacetate + CO2  (cytosol)
   Genes: ROTMU0001_RS07280 or ROTMU0001_RS07280
   Rhea 31110; KEGG R01372; MetaNetX MNXR103126